Aminoacyl-tRNA biosynthesis in Streptococcus pneumoniae (strain Hungary19A-6)
Subsystem of Path2Models BMID000000140429, a genome-scale metabolic model of Streptococcus pneumoniae (strain Hungary19A-6). It holds 25 reactions and 49 genes.
The model assigns no subsystems; reactions are grouped by the KEGG pathway of their KEGG reaction, so a group may be only a fragment of its pathway. Arrows are two-way because the pipeline did not curate directions.

1. 10-Formyltetrahydrofolate:L-methionyl-tRNA N-formyltransferase, EC 2.1.2.9
   (6S)-5,6,7,8-tetrahydrofolate + N-formylmethionyl-tRNA(fMet) <-> 10-formyltetrahydrofolate(2-) + Met-tRNA(Met)  (intracellular)
   Genes: SPH_1844
   KEGG R03940

2. L-Methionine:tRNAMet ligase (AMP-forming), EC 6.1.1.10
   H(+) + diphosphate(3-) + AMP + Met-tRNA(Met) <-> ATP + L-methionine zwitterion + tRNA(Met)  (intracellular)
   Genes: SPH_0887 or MetaCyc_GHY0_867_MONOMER
   KEGG R03659

3. L-Cysteine:tRNA(Cys) ligase (AMP-forming), EC 6.1.1.16
   H(+) + ATP + L-cysteine zwitterion + tRNA(Cys) <-> diphosphate(3-) + AMP + L-cysteinyl-tRNA(Cys)  (intracellular)
   Genes: SPH_0689 or MetaCyc_GHY0_676_MONOMER
   KEGG R03650

4. L-Isoleucine:tRNA(Ile) ligase (AMP-forming), EC 6.1.1.5
   H(+) + diphosphate(3-) + AMP + L-isoleucyl-tRNA(Ile) <-> L-isoleucine zwitterion + ATP + tRNA(Ile)  (intracellular)
   Genes: SPH_1767 or MetaCyc_GHY0_1736_MONOMER
   KEGG R03656

5. L-Asparagine:tRNA(Asn) ligase (AMP-forming), EC 6.1.1.22
   H(+) + diphosphate(3-) + AMP + Asn-tRNA(Asn) <-> L-asparagine zwitterion + ATP + tRNA(Asn)  (intracellular)
   Genes: SPH_1656 or MetaCyc_GHY0_1625_MONOMER
   KEGG R03648

6. L-Histidine:tRNA(His) ligase (AMP-forming), EC 6.1.1.21
   H(+) + diphosphate(3-) + AMP + L-histidyl-tRNA(His) <-> L-histidine zwitterion + ATP + tRNA(His)  (intracellular)
   Genes: SPH_2312 or MetaCyc_GHY0_2275_MONOMER
   KEGG R03655

7. L-Phenylalanine:tRNA(Ala) ligase (AMP-forming), EC 6.1.1.20
   H(+) + diphosphate(3-) + AMP + L-phenylalanyl-tRNA(Phe) <-> ATP + tRNA(Phe) + L-phenylalanine  (intracellular)
   Genes: SPH_0678 or SPH_0680 or MetaCyc_GHY0_665_MONOMER or MetaCyc_GHY0_667_MONOMER
   KEGG R03660

8. L-Arginine:tRNA(Arg) ligase (AMP-forming), EC 6.1.1.19
   2 H(+) + diphosphate(3-) + AMP + Arg-tRNA(Arg) <-> ATP + L-argininium(1+) + tRNA(Arg)  (intracellular)
   Genes: SPH_2266 or MetaCyc_GHY0_2229_MONOMER
   KEGG R03646

9. glycine:tRNA(Gly) ligase (AMP-forming), EC 6.1.1.14
   H(+) + diphosphate(3-) + AMP + glycyl-tRNA(Gly) <-> glycine + ATP + tRNA(Gly)  (intracellular)
   Genes: SPH_1590 or SPH_1591 or MetaCyc_GHY0_1561_MONOMER or MetaCyc_GHY0_1562_MONOMER
   KEGG R03654

10. L-Aspartate:tRNA(Asp) ligase (AMP-forming), EC 6.1.1.12, 6.1.1.23
   ATP + L-aspartate(1-) + tRNA(Asp) <-> diphosphate(3-) + AMP + L-aspartyl-tRNA(Asn)  (intracellular)
   Genes: SPH_2303 or MetaCyc_GHY0_2266_MONOMER
   KEGG R05577

11. Asp-tRNA(Asn):L-glutamine amido-ligase (ADP-forming), EC 6.3.5.6
   H2O + ATP + L-glutamine zwitterion + L-aspartyl-tRNA(Asn) <-> 2 H(+) + ADP + L-glutamate + Asn-tRNA(Asn) + phosphate  (intracellular)
   Genes: SPH_0542 or SPH_0543 or SPH_0544
   KEGG R04212

12. Glu-tRNA(Gln):L-glutamine amido-ligase(ADP-forming), EC 6.3.5.7
   H2O + ATP + L-glutamine zwitterion + L-glutamyl-tRNA(Glu) <-> 2 H(+) + ADP + L-glutamate + Gln-tRNA(Gln) + phosphate  (intracellular)
   Genes: SPH_0542 or SPH_0543 or SPH_0544 or MetaCyc_GHY0_532_MONOMER or MetaCyc_GHY0_533_MONOMER or MetaCyc_GHY0_534_MONOMER
   KEGG R03905

13. L-Glutamine:tRNA(Gln) ligase (AMP-forming), EC 6.1.1.18
   H(+) + diphosphate(3-) + AMP + Gln-tRNA(Gln) <-> ATP + L-glutamine zwitterion + tRNA(Gln)  (intracellular)
   KEGG R03652

14. L-Glutamate:tRNA(Gln) ligase (AMP-forming), EC 6.1.1.24
   H(+) + ATP + tRNA(Gln) + L-glutamate <-> diphosphate(3-) + AMP + L-glutamyl-tRNA(Glu)  (intracellular)
   Genes: SPH_2256 or MetaCyc_GHY0_2219_MONOMER
   KEGG R03651

15. L-glutamate:tRNA(Glu) ligase (AMP-forming), EC 6.1.1.17, 6.1.1.24
   ATP + L-glutamate + tRNA(Glu) <-> diphosphate(3-) + AMP + L-glutamyl-tRNA(Glu)  (intracellular)
   Genes: SPH_2256 or MetaCyc_GHY0_2219_MONOMER
   KEGG R05578

16. L-Serine:tRNA(Ser) ligase (AMP-forming), EC 6.1.1.11
   H(+) + diphosphate(3-) + AMP + L-seryl-tRNA(Ser) <-> ATP + L-serine + tRNA(Ser)  (intracellular)
   Genes: SPH_0519 or MetaCyc_GHY0_510_MONOMER
   KEGG R03662

17. L-serine:tRNASec ligase (AMP-forming), EC 6.1.1.11
   H(+) + ATP + L-serine + tRNA(Sec) <-> diphosphate(3-) + AMP + L-seryl-tRNA(Sec)  (intracellular)
   Genes: SPH_0519 or MetaCyc_GHY0_510_MONOMER
   KEGG R08218

18. L-Valine:tRNAVal ligase (AMP-forming), EC 6.1.1.9
   H(+) + diphosphate(3-) + AMP + L-valyl-tRNA(Val) <-> L-valine zwitterion + ATP + tRNA(Val)  (intracellular)
   Genes: SPH_0666 or MetaCyc_GHY0_656_MONOMER
   KEGG R03665

19. L-Alanine:tRNA(Ala) ligase (AMP-forming), EC 6.1.1.7
   H(+) + diphosphate(3-) + AMP + Ala-tRNA(Ala) <-> ATP + L-alanine zwitterion + tRNA(Ala)  (intracellular)
   Genes: SPH_1514 or MetaCyc_GHY0_1486_MONOMER
   KEGG R03038

20. L-Lysine:tRNALys ligase (AMP-forming), EC 6.1.1.6
   H(+) + ATP + L-lysinium(1+) + MNXM95609 <-> diphosphate(3-) + AMP + L-lysyl-tRNA(Lys)  (intracellular)
   Genes: SPH_0799 or MetaCyc_GHY0_781_MONOMER
   KEGG R03658

21. L-Leucine:tRNA(Leu) ligase (AMP-forming), EC 6.1.1.4
   H(+) + diphosphate(3-) + AMP + Leu-tRNA(Leu) <-> L-leucine zwitterion + ATP + tRNA(Leu)  (intracellular)
   Genes: SPH_0372 or MetaCyc_GHY0_365_MONOMER
   KEGG R03657

22. L-Threonine:tRNA(Thr) ligase (AMP-forming), EC 6.1.1.3
   H(+) + diphosphate(3-) + AMP + L-threonyl-tRNA(Thr) <-> L-threonine zwitterion + ATP + tRNA(Thr)  (intracellular)
   Genes: SPH_1742 or MetaCyc_GHY0_1711_MONOMER
   KEGG R03663

23. L-Tryptophan -tRNA(Trp) ligase (AMP-forming), EC 6.1.1.2
   H(+) + diphosphate(3-) + AMP + L-tryptophyl-tRNA(Trp) <-> ATP + tRNA(Trp) + L-tryptophan zwitterion  (intracellular)
   Genes: SPH_2424 or MetaCyc_GHY0_2387_MONOMER
   KEGG R03664

24. L-Tyrosine:tRNA(Tyr) ligase (AMP-forming), EC 6.1.1.1
   H(+) + diphosphate(3-) + AMP + L-tyrosyl-tRNA(Tyr) <-> ATP + L-tyrosine zwitterion + tRNA(Tyr)  (intracellular)
   Genes: SPH_2288 or MetaCyc_GHY0_2251_MONOMER
   KEGG R02918

25. L-proline:tRNA(Pro) ligase (AMP-forming), EC 6.1.1.15
   H(+) + diphosphate(3-) + AMP + L-prolyl-tRNA(Pro) <-> L-proline + ATP + tRNA(Pro)  (intracellular)
   Genes: SPH_0381 or MetaCyc_GHY0_374_MONOMER
   KEGG R03661

Genes: SPH_1844, SPH_1767, MetaCyc_GHY0_1736_MONOMER, SPH_1656, MetaCyc_GHY0_1625_MONOMER, SPH_2312, MetaCyc_GHY0_2275_MONOMER, SPH_0678, SPH_0680, MetaCyc_GHY0_665_MONOMER, MetaCyc_GHY0_667_MONOMER, SPH_2266, MetaCyc_GHY0_2229_MONOMER, SPH_0689, MetaCyc_GHY0_676_MONOMER, SPH_1590, SPH_1591, MetaCyc_GHY0_1561_MONOMER, MetaCyc_GHY0_1562_MONOMER, SPH_2303, MetaCyc_GHY0_2266_MONOMER, SPH_0519, MetaCyc_GHY0_510_MONOMER, SPH_0887, MetaCyc_GHY0_867_MONOMER, SPH_0666, MetaCyc_GHY0_656_MONOMER, SPH_1514, MetaCyc_GHY0_1486_MONOMER, SPH_0799, MetaCyc_GHY0_781_MONOMER, SPH_0372, MetaCyc_GHY0_365_MONOMER, SPH_1742, MetaCyc_GHY0_1711_MONOMER, SPH_2424, MetaCyc_GHY0_2387_MONOMER, SPH_2288, MetaCyc_GHY0_2251_MONOMER, SPH_0381, MetaCyc_GHY0_374_MONOMER, SPH_0542, SPH_0543, SPH_0544, MetaCyc_GHY0_532_MONOMER, MetaCyc_GHY0_533_MONOMER, MetaCyc_GHY0_534_MONOMER, SPH_2256, MetaCyc_GHY0_2219_MONOMER